A KEGG organism pathway
Organism: Tenericutes bacterium MO-XQ (Prokaryotes > Bacteria > Mycoplasmatota > unclassified Tenericutes)
Projected from a reference pathway through KEGG orthologs, so not all of it need apply to this organism.

[Genes]
BK010_00155: transcription-repair coupling factor [K03723; EC 5.6.2.4]
BK010_00280: excinuclease ABC subunit A [K03701]
BK010_02170: excinuclease ABC subunit B [K03702]
BK010_03070: excinuclease ABC subunit C [K03703]
BK010_00265: hypothetical protein [K03657; EC 5.6.2.4]
BK010_00270: hypothetical protein [K03657; EC 5.6.2.4]
BK010_02595: DNA polymerase I [K02335; EC 2.7.7.7]
ligA (BK010_00275): DNA ligase (NAD(+)) LigA [K01972; EC 6.5.1.2]
BK010_10095: hypothetical protein [K10844; EC 5.6.2.3]

Name of this pathway: Nucleotide excision repair - Tenericutes bacterium MO-XQ
KEGG pathway tbm03420
Class: Genetic Information Processing > Replication and repair
